HOT1A3_NCBI_EC_numbers_nogap_model_SEED_model (wosnat/HOT1A3-model): Histidine metabolism
Organism: an organism or community that the file does not name
17 reactions and 21 genes.
The model file names no subsystems; reactions are grouped by the subsystem or pathway that their identifiers have in BiGG, VMH, KEGG or MetaCyc, so a group may be only a fragment of its pathway.

1. 5-Amino-2-oxopentanoate:2-oxoglutarate aminotransferase (rxn02320_c0), EC 2.6.1.9
   2-Oxoglutarate + L-histidinol-phosphate <-> L-Glutamate + imidazole acetol-phosphate  (cytosol_0)
   Genes: ACZ81_RS12715

2. N-Formimino-L-glutamate formiminohydrolase (rxn01639_c0), EC 3.5.3.8
   L-Glutamate + Formamide -> H2O + N-Formimino-L-glutamate  (cytosol_0)
   Genes: ACZ81_RS04155

3. 1 5 phospho D ribosyl ATP diphosphate phospho alpha D ribosyl transferase (rxn00789_c0), EC 2.4.2.17
   ATP + PRPP -> PPi + H+ + Phosphoribosyl-ATP  (cytosol_0)
   Genes: ACZ81_RS12705

4. Phosphoribosyl-ATP pyrophosphohydrolase (rxn02834_c0), EC 3.6.1.31
   H2O + Phosphoribosyl-ATP -> PPi + 2 H+ + Phosphoribosyl-AMP  (cytosol_0)
   Genes: ACZ81_RS12740

5. 1-(5-phospho-D-ribosyl)-AMP 1,6-hydrolase (rxn02835_c0), EC 3.5.4.19
   H2O + Phosphoribosyl-AMP <-> phosphoribosylformiminoaicar-phosphate  (cytosol_0)
   Genes: ACZ81_RS12740

6. N 5 Phospho D ribosylformimino 5 amino 1 5 phospho D ribosyl 4 imidazolecarboxamide ketol isomerase (rxn03175_c0), EC 5.3.1.16
   H+ + phosphoribosylformiminoaicar-phosphate <-> phosphoribulosylformimino-AICAR-phosphate  (cytosol_0)
   Genes: ACZ81_RS12730

7. Imidazole-glycerol-3-phosphate synthase (rxn03135_c0), EC 2.4.2.-, 4.1.3.-, 4.3.2.10
   L-Glutamine + phosphoribulosylformimino-AICAR-phosphate -> L-Glutamate + 2 H+ + D-erythro-imidazol-glycerol-phosphate + AICAR  (cytosol_0)
   Genes: ACZ81_RS12725 or ACZ81_RS12735

8. D-erythro-1-(Imidazol-4-yl)glycerol 3-phosphate hydro-lyase (rxn02473_c0), EC 4.2.1.19
   D-erythro-imidazol-glycerol-phosphate -> H2O + imidazole acetol-phosphate  (cytosol_0)
   Genes: ACZ81_RS12720

9. L-Histidinol-phosphate phosphohydrolase (rxn02160_c0), EC 3.1.3.15
   H2O + L-histidinol-phosphate -> Phosphate + L-Histidinol  (cytosol_0)
   Genes: ACZ81_RS12720

10. L-Histidinol:NAD+ oxidoreductase (rxn02159_c0), EC 1.1.1.23
   NAD + L-Histidinol <-> NADH + H+ + L-Histidinal  (cytosol_0)
   Genes: ACZ81_RS12710

11. L-Histidinal:NAD+ oxidoreductase (rxn00863_c0), EC 1.1.1.23
   H2O + NAD + L-Histidinal -> NADH + 2 H+ + L-Histidine  (cytosol_0)
   Genes: ACZ81_RS12710

12. L histidine ammonia lyase urocanate forming (rxn00867_c0), EC 4.3.1.3
   L-Histidine -> NH3 + Urocanate  (cytosol_0)
   Genes: ACZ81_RS04175

13. 4,5-Dihydro-4-oxo-5-imidazolepropanoate hydro-lyase (rxn02085_c0), EC 4.2.1.49
   H+ + 4-Imidazolone-5-propanoate <-> H2O + Urocanate  (cytosol_0)
   Genes: ACZ81_RS04170

14. S adenosyl L methionine L histidine N methyltransferase (rxn00860_c0), EC 2.1.1.-
   S-Adenosyl-homocysteine + H+ + 1-Methylhistidine <-> S-Adenosyl-L-methionine + L-Histidine  (cytosol_0)
   Genes: ACZ81_RS08365 or ACZ81_RS13490

15. 4-imidazolone-5-propanoate amidohydrolase (rxn01642_c0), EC 3.5.2.7
   H2O + H+ + 4-Imidazolone-5-propanoate -> N-Formimino-L-glutamate  (cytosol_0)
   Genes: ACZ81_RS04160

16. N-Formyl-L-aspartate amidohydrolase (rxn00376_c0), EC 3.5.1.15, 3.5.1.8
   H2O + N-Formyl-L-aspartate <-> L-Aspartate + Formate  (cytosol_0)
   Genes: ACZ81_RS14715

17. rxn01551 (rxn01551_c0), EC 2.3.1.-
   Acetyl-CoA + Histamine -> CoA + H+ + 4-(beta-Acetylaminoethyl)imidazole  (cytosol_0)
   Genes: ACZ81_RS13790 or ACZ81_RS04785 or ACZ81_RS10455 or ACZ81_RS05590 or ACZ81_RS13925 or ACZ81_RS05380

Genes: ACZ81_RS12715, ACZ81_RS04175, ACZ81_RS12705, ACZ81_RS12720, ACZ81_RS12710, ACZ81_RS12740, ACZ81_RS12730, ACZ81_RS04160, ACZ81_RS14715, ACZ81_RS12725, ACZ81_RS12735, ACZ81_RS04155, ACZ81_RS04170, ACZ81_RS13790, ACZ81_RS04785, ACZ81_RS10455, ACZ81_RS05590, ACZ81_RS13925, ACZ81_RS05380, ACZ81_RS08365, ACZ81_RS13490